AGORA2 Enterococcus faecalis WH257: Glycine, serine, alanine, and threonine metabolism
Organism: Enterococcus faecalis WH257
11 reactions and 10 genes.

- L-aspartate + ATP => 4-Phospho-L-aspartate + ADP in the cytosol. aspartate kinase, irreversible, encoded by 1158628.3.317.peg.
- L-Aspartate 4-semialdehyde + NADP+ + phosphate <=> 4-Phospho-L-aspartate + H+ + NADPH in the cytosol. aspartate-semialdehyde dehydrogenase (EC 1.2.1.11), encoded by 1158628.3.1039_2.peg.
- S-Aminomethyldihydrolipoylprotein + 5,6,7,8-Tetrahydrofolate => Dihydrolipolprotein + 5,10-Methylenetetrahydrofolate + Ammonium in the cytosol. glycine cleavage complex (EC 2.1.2.10), encoded by UCU_RS13670 and unknown gene.
- Dihydrolipolprotein + NAD+ => H+ + Lipoylprotein + NADH in the cytosol. glycine-cleavage complex (EC 1.8.1.4), encoded by (UCU_RS13670 and unknown gene) or (UCU_RS13670 and unknown genes.
- L-serine + 5,6,7,8-Tetrahydrofolate <=> Glycine + H2O + 5,10-Methylenetetrahydrofolate in the cytosol. Glycine Hydroxymethyltransferase, Reversible (EC 2.1.2.1), encoded by 1158628.3.2157.peg.
- L-homoserine + NAD+ <=> L-Aspartate 4-semialdehyde + H+ + NADH in the cytosol. homoserine dehydrogenase (NADH) (EC 1.1.1.3), encoded by 1158628.3.2067.peg.
- L-homoserine + NADP+ <=> L-Aspartate 4-semialdehyde + H+ + NADPH in the cytosol. homoserine dehydrogenase (NADPH) (EC 1.1.1.3), encoded by 1158628.3.2067.peg.
- ATP + L-homoserine => ADP + H+ + O-phosphonato-L-homoserine(2-) in the cytosol. homoserine kinase (EC 2.7.1.39), encoded by 1158628.3.2065_6.peg.
- H2O + O-phosphonato-L-homoserine(2-) => phosphate + L-threonine in the cytosol. Threonine Synthase (EC 4.2.3.1), encoded by 1158628.3.2066.peg.
- 3-Phospho-D-glycerate + NAD+ <=> 3-phosphonatooxypyruvate(3-) + H+ + NADH in the cytosol. 3-Phospho-D-glycerateNAD+ 2-oxidoreductase (EC 1.1.1.95), encoded by 1158628.3.2579.peg or 1158628.3.2891.peg.
- Pyruvate + L-serine <=> L-alanine + 3-hydroxypyruvate in the cytosol. serine-pyruvate aminotransferase (EC 2.6.1.51), encoded by UCU_RS16745 and UCU_RS16745.

Genes: 1158628.3.1039_2.peg, 1158628.3.317.peg, UCU_RS13670, 1158628.3.2157.peg, 1158628.3.2067.peg, 1158628.3.2065_6.peg, 1158628.3.2579.peg, 1158628.3.2891.peg, UCU_RS16745, 1158628.3.2066.peg